Fatty acid activation in an organism or community that the file does not name
Subsystem of SRR9219957.asm1 (Gibbons-Lab/2021_microbiome_course_data), a genome-scale metabolic model of an organism or community that the file does not name. It holds 5 reactions and 3 genes.
The model file names no subsystems; reactions are grouped by the subsystem or pathway that their identifiers have in BiGG, VMH, KEGG or MetaCyc, so a group may be only a fragment of its pathway.

- ATP + CoA + Hexadecanoate (n-C16:0) → AMP + Palmitoyl-CoA (n-C16:0CoA) + Diphosphate in the cytosol. Fatty acid  CoA ligase  hexadecanoate (EC 6.2.1.3), encoded by k141_31_10 or k141_31_9 or k141_57_9.
- ATP + CoA + Hexadecenoate (n-C16:1) → AMP + Hexadecenoyl-CoA (n-C16:1CoA) + Diphosphate in the cytosol. Fatty acid  CoA ligase  hexadecenoate, encoded by k141_31_10 or k141_31_9 or k141_57_9.
- ATP + CoA + Octadecanoate (n-C18:0) → AMP + Diphosphate + Stearoyl-CoA (n-C18:0CoA) in the cytosol. Fatty acid  CoA ligase  octadecanoate (EC 6.2.1.3), encoded by k141_31_10.
- ATP + CoA + Octadecenoate (n-C18:1) → AMP + Octadecenoyl-CoA (n-C18:1CoA) + Diphosphate in the cytosol. Fatty acid  CoA ligase  octadecenoate, encoded by k141_31_10 or k141_31_9 or k141_57_9.
- ATP + CoA + Octanoate (n-C8:0) → AMP + Octanoyl-CoA (n-C8:0CoA) + Diphosphate in the cytosol. Fatty-acid--CoA ligase (octanoate) (EC 6.2.1.3), no gene assigned.

Genes: k141_31_10, k141_31_9, k141_57_9